map00020 in Lactiplantibacillus plantarum WCFS1
Subsystem of LPL_AU2 (Devlin-Moyer/macaw), a genome-scale metabolic model of Lactiplantibacillus plantarum WCFS1. It holds 9 reactions and 16 genes.

reaction | equation | compartment | EC | gene rule | PMID
Glycine-cleavage complex | NAD+ + Dihydrolipolprotein H2S2X -> H+ + Lipoylprotein S2X + NADH | cytosol | 1.8.1.4 | lp_2151 | -
Pyruvate carboxylase | ATP C10H12N5O13P3 + Bicarbonate + Pyruvate -> ADP C10H12N5O10P2 + H+ + Oxaloacetate + Phosphate | cytosol | 6.4.1.1 | lp_2136 | -
Malate dehydrogenase | L-Malate + NAD+ <-> Oxaloacetate + H+ + NADH | cytosol | 1.1.1.299, 1.1.1.37 | lp_3150 | -
Succinate dehydrogenase | FAD + Succinate <-> FADH2 + Fumarate | cytosol | 1.3.5.1 | (lp_2733) or (lp_0952) or (lp_0055) or (lp_2732) or (lp_3491) or (lp_1425) or (lp_1424) | -
Fumarase | H2O + Fumarate <-> L-Malate | cytosol | 4.2.1.2 | (lp_1090 and lp_1089) or (lp_1112) | -
Oxoglutarate dehydrogenase (dihydrolipoamide S-succinyltransferase) | CoA + S Succinyldihydrolipoamide C12H20NO4S2 <-> Succinyl-CoA + Dihydrolipoamide C8H17NOS2 | cytosol | 2.3.1.61 | lp_2152 | -
Pyruvate dehydrogenase (dihydrolipoamide dehydrogenase) reversible | NAD+ + Dihydrolipoamide C8H17NOS2 -> H+ + NADH + Lipoamide C8H15NOS2 | cytosol | 1.8.1, 1.8.1.4 | lp_2151 | -
Pyruvate dehydrogenase (lipoamide) | Pyruvate + H+ + Lipoamide C8H15NOS2 -> S-Acetyldihydrolipoamide + CO2 | cytosol | 1.2.4.1 | (lp_2151) or (lp_2153 and lp_2154) | -
Pyruvate dehydrogenase | NAD+ + Pyruvate + CoA -> CO2 + NADH + Acetyl-CoA | cytosol | 1.2.1, 1.2.1.51, 1.2.4.1 | (lp_2153 and lp_2152 and lp_2151) or (lp_2154 and lp_2152 and lp_2153 and lp_2151) | -

Genes: lp_1090, lp_1089, lp_1112, lp_2151, lp_2136, lp_2733, lp_0952, lp_0055, lp_2732, lp_3491, lp_1425, lp_1424, lp_3150, lp_2152, lp_2153, lp_2154